Vitamin B6 metabolism - Micromonospora sp. B006
KEGG pathway micb00750
Organism: Micromonospora sp. B006 (Prokaryotes > Bacteria > Actinomycetota > Micromonospora)
Projected from a reference pathway through KEGG orthologs, so not all of it need apply to this organism.
Class: Metabolism > Metabolism of cofactors and vitamins

## Reactions
- 2-Oxo-3-hydroxy-4-phosphobutanoate <=> O-Phospho-4-hydroxy-L-threonine. O-Phospho-4-hydroxy-L-threonine + 2-Oxoglutarate <=> 2-Oxo-3-hydroxy-4-phosphobutanoate + L-Glutamate (R05085, EC 2.6.1.52). Catalysed by phosphoserine aminotransferase: MicB006_0528.
- Pyridoxine phosphate => Pyridoxal phosphate. Pyridoxine phosphate + Oxygen <=> Hydrogen peroxide + Pyridoxal phosphate (R00278, EC 1.4.3.5). Catalysed by pyridoxamine 5'-phosphate oxidase: MicB006_0531.
- D-Ribose 5-phosphate + D-Glyceraldehyde 3-phosphate + L-Glutamine => Pyridoxal phosphate. D-Ribose 5-phosphate + D-Glyceraldehyde 3-phosphate + L-Glutamine <=> Pyridoxal phosphate + L-Glutamate + 3 H2O + Orthophosphate (R10089, EC 4.3.3.6). Catalysed by pyridoxal 5'-phosphate synthase pdxS subunit: MicB006_5327; pyridoxal 5'-phosphate synthase pdxT subunit: MicB006_5328.
- O-Phospho-4-hydroxy-L-threonine => 4-Hydroxy-L-threonine. O-Phospho-4-hydroxy-L-threonine + H2O <=> 4-Hydroxy-L-threonine + Orthophosphate (R05086, EC 4.2.3.1). Catalysed by threonine synthase: MicB006_1803, MicB006_1174, MicB006_4176.
- Pyridoxine <=> Pyridoxal. Pyridoxine + NADP+ <=> Pyridoxal + NADPH + H+ (R01708, EC 1.1.1.65). Catalysed by pyridoxine 4-dehydrogenase: MicB006_0127, MicB006_4888, MicB006_3399.
- Pyridoxal => Pyridoxal phosphate. ATP + Pyridoxal <=> ADP + Pyridoxal phosphate (R00174, EC 2.7.1.35). Catalysed by pyridoxine kinase: MicB006_2244.
- Pyridoxine <=> Pyridoxal. Pyridoxine + Oxygen <=> Pyridoxal + Hydrogen peroxide (R01711, EC 1.4.3.5). Catalysed by pyridoxamine 5'-phosphate oxidase: MicB006_0531.
- Pyridoxine => Pyridoxine phosphate. ATP + Pyridoxine <=> ADP + Pyridoxine phosphate (R01909, EC 2.7.1.35). Catalysed by pyridoxine kinase: MicB006_2244.
- Pyridoxamine phosphate => Pyridoxal phosphate. Pyridoxamine phosphate + H2O + Oxygen <=> Pyridoxal phosphate + Ammonia + Hydrogen peroxide (R00277, EC 1.4.3.5). Catalysed by pyridoxamine 5'-phosphate oxidase: MicB006_0531.
- Pyridoxamine <=> Pyridoxal. Pyridoxamine + H2O + Oxygen <=> Pyridoxal + Ammonia + Hydrogen peroxide (R01710, EC 1.4.3.5). Catalysed by pyridoxamine 5'-phosphate oxidase: MicB006_0531.
- Pyridoxamine => Pyridoxamine phosphate. ATP + Pyridoxamine <=> ADP + Pyridoxamine phosphate (R02493, EC 2.7.1.35). Catalysed by pyridoxine kinase: MicB006_2244.

## Modules complete in this genome
- Pyridoxal phosphate biosynthesis, R5P + glyceraldehyde-3P + glutamine => pyridoxal-P (M00916)
